AGORA2 Carnobacterium maltaricum DSM 20342: Propanoate metabolism
Organism: Carnobacterium maltaricum DSM 20342
4 reactions and 6 genes.
Reactions are grouped by the subsystem they have in other AGORA2 strains.

reaction | equation | compartment | EC | gene rule | PMID
Acetoacetyl Coenzyme A:Acetate Coa-Transferase | Acetoacetate + ATP + CoA => Acetoacetyl-CoA + AMP + Diphosphate | cytoplasm | 6.2.1.16 | unknown gene and (BR77_RS10160 or BR77_RS17930 or BR77_RS13455) | -
2-Oxobutanoate formate lyase | 2-Oxobutanoate + CoA => Formate + Propanoyl-CoA | cytoplasm | 2.3.1.54 | BR77_RS03150 | -
Phosphate acetyltransferase | phosphate + Propanoyl-CoA => CoA + Propanoyl phosphate | cytoplasm | 2.3.1.8 | BR77_RS08435 | -
Propionate kinase | ADP + Propanoyl phosphate <=> ATP + Propionate | cytoplasm | 2.7.2.1 | BR77_RS04595 | -